A KEGG organism pathway
Organism: Rickettsia typhi TH1527 (Prokaryotes > Bacteria > Alphaproteobacteria > Rickettsia)
Genes are placed on KEGG's reference pathway by orthology. The organism may not use every step.

[Reactions]
- trans-Hexadec-2-enoyl-CoA <=> (S)-3-Hydroxyhexadecanoyl-CoA. (S)-3-Hydroxyhexadecanoyl-CoA <=> trans-Hexadec-2-enoyl-CoA + H2O (R04738, EC 4.2.1.17). Catalysed by 3-hydroxyacyl-CoA dehydrogenase / enoyl-CoA hydratase / 3-hydroxybutyryl-CoA epimerase: RTTH1527_02640.
- (S)-3-Hydroxyhexadecanoyl-CoA <=> 3-Oxopalmitoyl-CoA. (S)-3-Hydroxyhexadecanoyl-CoA + NAD+ <=> 3-Oxopalmitoyl-CoA + NADH + H+ (R04737, EC 1.1.1.35). Catalysed by 3-hydroxyacyl-CoA dehydrogenase / enoyl-CoA hydratase / 3-hydroxybutyryl-CoA epimerase: RTTH1527_02640.
- trans-Tetradec-2-enoyl-CoA <=> (S)-3-Hydroxytetradecanoyl-CoA. (S)-3-Hydroxytetradecanoyl-CoA <=> trans-Tetradec-2-enoyl-CoA + H2O (R04740, EC 4.2.1.17). Catalysed by 3-hydroxyacyl-CoA dehydrogenase / enoyl-CoA hydratase / 3-hydroxybutyryl-CoA epimerase: RTTH1527_02640.
- (S)-3-Hydroxytetradecanoyl-CoA <=> 3-Oxotetradecanoyl-CoA. (S)-3-Hydroxytetradecanoyl-CoA + NAD+ <=> 3-Oxotetradecanoyl-CoA + NADH (R04739, EC 1.1.1.35). Catalysed by 3-hydroxyacyl-CoA dehydrogenase / enoyl-CoA hydratase / 3-hydroxybutyryl-CoA epimerase: RTTH1527_02640.
- 2-trans-Dodecenoyl-CoA <=> (S)-3-Hydroxydodecanoyl-CoA. (S)-3-Hydroxydodecanoyl-CoA <=> 2-trans-Dodecenoyl-CoA + H2O (R04170, EC 4.2.1.17). Catalysed by 3-hydroxyacyl-CoA dehydrogenase / enoyl-CoA hydratase / 3-hydroxybutyryl-CoA epimerase: RTTH1527_02640.
- (S)-3-Hydroxydodecanoyl-CoA <=> 3-Oxododecanoyl-CoA. (S)-3-Hydroxydodecanoyl-CoA + NAD+ <=> 3-Oxododecanoyl-CoA + NADH + H+ (R04741, EC 1.1.1.35). Catalysed by 3-hydroxyacyl-CoA dehydrogenase / enoyl-CoA hydratase / 3-hydroxybutyryl-CoA epimerase: RTTH1527_02640.
- trans-Dec-2-enoyl-CoA <=> (S)-Hydroxydecanoyl-CoA. (S)-Hydroxydecanoyl-CoA <=> trans-Dec-2-enoyl-CoA + H2O (R04744, EC 4.2.1.17). Catalysed by 3-hydroxyacyl-CoA dehydrogenase / enoyl-CoA hydratase / 3-hydroxybutyryl-CoA epimerase: RTTH1527_02640.
- trans-Oct-2-enoyl-CoA <=> (S)-3-Hydroxyoctanoyl-CoA. (S)-3-Hydroxyoctanoyl-CoA <=> trans-Oct-2-enoyl-CoA + H2O (R04746, EC 4.2.1.17). Catalysed by 3-hydroxyacyl-CoA dehydrogenase / enoyl-CoA hydratase / 3-hydroxybutyryl-CoA epimerase: RTTH1527_02640.
- (S)-3-Hydroxyoctanoyl-CoA <=> 3-Oxooctanoyl-CoA. (S)-3-Hydroxyoctanoyl-CoA + NAD+ <=> 3-Oxooctanoyl-CoA + NADH + H+ (R04745, EC 1.1.1.35). Catalysed by 3-hydroxyacyl-CoA dehydrogenase / enoyl-CoA hydratase / 3-hydroxybutyryl-CoA epimerase: RTTH1527_02640.
- trans-Hex-2-enoyl-CoA <=> (S)-Hydroxyhexanoyl-CoA. (S)-Hydroxyhexanoyl-CoA <=> trans-Hex-2-enoyl-CoA + H2O (R04749, EC 4.2.1.17). Catalysed by 3-hydroxyacyl-CoA dehydrogenase / enoyl-CoA hydratase / 3-hydroxybutyryl-CoA epimerase: RTTH1527_02640.
- (S)-Hydroxyhexanoyl-CoA <=> 3-Oxohexanoyl-CoA. (S)-Hydroxyhexanoyl-CoA + NAD+ <=> 3-Oxohexanoyl-CoA + NADH + H+ (R04748, EC 1.1.1.35). Catalysed by 3-hydroxyacyl-CoA dehydrogenase / enoyl-CoA hydratase / 3-hydroxybutyryl-CoA epimerase: RTTH1527_02640.
- 3-Oxohexanoyl-CoA <=> Butanoyl-CoA + Acetyl-CoA. Acetyl-CoA + Butanoyl-CoA <=> CoA + 3-Oxohexanoyl-CoA (R01177, EC 2.3.1.9). Catalysed by acetyl-CoA C-acetyltransferase: RTTH1527_03470.
- Crotonoyl-CoA <=> (S)-3-Hydroxybutanoyl-CoA. (S)-3-Hydroxybutanoyl-CoA <=> Crotonoyl-CoA + H2O (R03026, EC 4.2.1.17). Catalysed by 3-hydroxyacyl-CoA dehydrogenase / enoyl-CoA hydratase / 3-hydroxybutyryl-CoA epimerase: RTTH1527_02640.
- (S)-3-Hydroxybutanoyl-CoA <=> Acetoacetyl-CoA. (S)-3-Hydroxybutanoyl-CoA + NAD+ <=> Acetoacetyl-CoA + NADH + H+ (R01975, EC 1.1.1.35). Catalysed by 3-hydroxyacyl-CoA dehydrogenase / enoyl-CoA hydratase / 3-hydroxybutyryl-CoA epimerase: RTTH1527_02640.
- Acetoacetyl-CoA <=> Acetyl-CoA. 2 Acetyl-CoA <=> CoA + Acetoacetyl-CoA (R00238, EC 2.3.1.9). Catalysed by acetyl-CoA C-acetyltransferase: RTTH1527_03470.
- (S)-3-Hydroxybutanoyl-CoA <=> (R)-3-Hydroxybutanoyl-CoA (R03276, EC 5.1.2.3). Catalysed by 3-hydroxyacyl-CoA dehydrogenase / enoyl-CoA hydratase / 3-hydroxybutyryl-CoA epimerase: RTTH1527_02640.
- Acyl-carrier protein + Long-chain fatty acid <=> Long-chain acyl-[acyl-carrier protein]. ATP + Long-chain fatty acid + Acyl-carrier protein <=> AMP + Diphosphate + Long-chain acyl-[acyl-carrier protein] (R01406, EC 6.2.1.20). Catalysed by acyl-[acyl-carrier-protein]-phospholipid O-acyltransferase / long-chain-fatty-acid--[acyl-carrier-protein] ligase: RTTH1527_02940.

This pathway is Fatty acid degradation - Rickettsia typhi TH1527.
KEGG pathway rtt00071
Class: Metabolism > Lipid metabolism
